One subsystem of Lactobacillus jensenii 208-1 (Tjmoutinho/Lactobacillus), a genome-scale metabolic model of Lactobacillus jensenii: 3 reactions and 5 genes.
The model file names no subsystems; reactions are grouped by the subsystem or pathway that their identifiers have in BiGG, VMH, KEGG or MetaCyc, so a group may be only a fragment of its pathway.

reaction | equation | compartment | EC | gene rule | PMID
acetyl-CoA:oxaloacetate C-acetyltransferase [(pro-S)-carboxymethyl-forming, ADP-phosphorylating] | ATP + CoA + Citrate <-> ADP + Phosphate + Acetyl-CoA + Oxaloacetate | cytosol | 2.3.3.8 | 596326_._3_._peg_._346 | -
(S)-malate:NAD+ oxidoreductase | NAD + L-Malate <-> NADH + Oxaloacetate + H+ | cytosol | 1.1.1.299, 1.1.1.37 | (596326_._3_._peg_._1282 or 596326_._3_._peg_._2850) or (596326_._3_._peg_._1282 or 596326_._3_._peg_._2850) | -
(S)-malate hydro-lyase (fumarate-forming) | L-Malate <-> H2O + Fumarate | cytosol | 4.2.1.2 | 596326_._3_._peg_._1276 or 596326_._3_._peg_._2856 | -

Genes: 596326_._3_._peg_._346, 596326_._3_._peg_._1282, 596326_._3_._peg_._2850, 596326_._3_._peg_._1276, 596326_._3_._peg_._2856

Subsystem: Citrate cycle (TCA cycle)